FSW8-bin-3 (celawson87/reverseEcology): Methane metabolism
Organism: an organism or community that the file does not name
3 reactions and 4 genes.
The model file names no subsystems; reactions are grouped by the subsystem or pathway that their identifiers have in BiGG, VMH, KEGG or MetaCyc, so a group may be only a fragment of its pathway.

1. D arabino hex 3 ulose 6 phosphate isomerase (rxn03644_c), EC 5.3.1.27
   D-arabino-6-Phospho-hex-3-ulose <=> D-fructose-6-phosphate  (cytosol)
   Genes: FSW8-bin-3_CDS_3022

2. ATP:D-fructose-6-phosphate 1-phosphotransferase (rxn00545_c), EC 2.7.1.11
   ATP + D-fructose-6-phosphate <=> ADP + H+ + D-fructose-1,6-bisphosphate  (cytosol)
   Genes: FSW8-bin-3_CDS_2310

3. D fructose 1 6 bisphosphate D glyceraldehyde 3 phosphate lyase glycerone phosphate forming (rxn00786_c), EC 4.1.2.13
   D-fructose-1,6-bisphosphate <=> Glycerone-phosphate + Glyceraldehyde3-phosphate  (cytosol)
   Genes: FSW8-bin-3_CDS_2053 or FSW8-bin-3_CDS_2112